# Cardiolipin Biosynthesis CL(a-13:0/i-16:0/a-21:0/i-14:0)[rac] (SMP0567693)

Organism: Bos taurus
Category: Metabolite Pathway / Metabolic
Propagated by homology from SMP0439811

## Summary
Cardiolipin (CL) is an important component of the inner mitochondrial membrane where it constitutes about 20% of the total lipid composition. It is essential for the optimal function of numerous enzymes that are involved in mitochondrial energy metabolism (Wikipedia). Cardiolipin biosynthesis occurs mainly in the mitochondria, but there also exists an alternative synthesis route for CDP-diacylglycerol that takes place in the endoplasmic reticulum. This second route may supplement this pathway. All membrane-localized enzymes are coloured dark green in the image. First, dihydroxyacetone phosphate (or glycerone phosphate) from glycolysis is used by the cytosolic enzyme glycerol-3-phosphate dehydrogenase [NAD(+)] to synthesize sn-glycerol 3-phosphate. Second, the mitochondrial outer membrane enzyme glycerol-3-phosphate acyltransferase esterifies an acyl-group to the sn-1 position of sn-glycerol 3-phosphate to form 1-acyl-sn-glycerol 3-phosphate (lysophosphatidic acid or LPA). Third, the enzyme 1-acyl-sn-glycerol-3-phosphate acyltransferase converts LPA into phosphatidic acid (PA or 1,2-diacyl-sn-glycerol 3-phosphate) by esterifying an acyl-group to the sn-2 position of the glycerol backbone. PA is then transferred to the inner mitochondrial membrane to continue cardiolipin synthesis. Fourth, magnesium-dependent phosphatidate cytidylyltransferase catalyzes the conversion of PA into CDP-diacylglycerol. Fifth, CDP-diacylglycerol--glycerol-3-phosphate 3-phosphatidyltransferase synthesizes phosphatidylglycerophosphate (PGP). Sixth, phosphatidylglycerophosphatase and protein-tyrosine phosphatase dephosphorylates PGP to form phosphatidylglycerol (PG). Last, cardiolipin synthase catalyzes the synthesis of cardiolipin by transferring a phosphatidyl group from a second CDP-diacylglycerol to PG. It requires a divalent metal cation cofactor.

## Reactions among these elements
1. Dihydroxyacetone phosphate + NADH => Glycerol 3-phosphate + NAD; enzyme: Glycerol-3-phosphate dehydrogenase [NAD(+)], cytoplasmic (GPD1)
2. Anteisotridecanoyl-CoA + Glycerol 3-phosphate => Coenzyme A + LysoPA(a-13:0/0:0); enzyme: Glycerol-3-phosphate acyltransferase
3. LysoPA(a-13:0/0:0) + Isohexadecanoyl-CoA => PA(a-13:0/i-16:0) + Coenzyme A; enzyme: 1-Acyl-sn-glycerol-3-phosphate acyltransferase epsilon
4. Cytidine triphosphate + PA(a-13:0/i-16:0) => Pyrophosphate + CDP-DG(a-13:0/i-16:0); enzyme: Phosphatidate cytidylyltransferase 2
5. CDP-DG(a-13:0/i-16:0) + Glycerol 3-phosphate => PGP(a-13:0/i-16:0) + Cytidine monophosphate; enzyme: CDP-diacylglycerol--glycerol-3-phosphate 3-phosphatidyltransferase, mitochondrial

## Proteins
Glycerol-3-phosphate dehydrogenase [NAD(+)], cytoplasmic (GPD1, Q5EA88); Glycerol-3-phosphate dehydrogenase [NAD(+)], cytoplasmic (GPD1, Q2HJE6); Phosphatidate cytidylyltransferase 2 (CDS2, A0JNC1); CDP-diacylglycerol--glycerol-3-phosphate 3-phosphatidyltransferase, mitochondrial (PGS1, Q2KJ28); Glycerol-3-phosphate acyltransferase; 1-Acyl-sn-glycerol-3-phosphate acyltransferase epsilon; Phosphatidylglycerophosphatase and protein-tyrosine phosphatase 1; Cardiolipin synthase

## Genes in the diagram
GPAM, AGPAT4, PTPMT1, CRLS1

## Metabolites
Anteisotridecanoyl-CoA; CDP-DG(a-13:0/i-16:0); CDP-DG(a-21:0/i-14:0); Coenzyme A; Cytidine monophosphate; Cytidine triphosphate; Dihydroxyacetone phosphate; Glycerol 3-phosphate; Hydrogen Ion; Isohexadecanoyl-CoA; LysoPA(a-13:0/0:0); NAD; NADH; PA(a-13:0/i-16:0); PG(16:0/16:0); PGP(a-13:0/i-16:0); Phosphate; Pyrophosphate; Water

## References
PMID 16305752, PMID 16276094, PMID 19393038